One subsystem of AGORA2 Escherichia coli P0304777 1, a genome-scale metabolic model of Escherichia coli P0304777 1, version 2.01: 28 reactions and 17 genes.

1. oxidoreductase, EC 1.14.13.-
   2-Octaprenyl-3-methyl-6-methoxy-1,4-benzoquinone + Nicotinamide adenine dinucleotide phosphate - reduced + O2 → Water + Nicotinamide adenine dinucleotide phosphate + 2-Octaprenyl-3-methyl-5-hydroxy-6-methoxy-1,4-benzoquinone  (cytosol)
   Genes: 1116163.3.591_16.peg
   MetaNetX MNXR60025

2. 3-demethylubiquinone-9 3-o-methyltransferase, EC 2.1.1.64
   S-Adenosyl-L-methionine + 2-Octaprenyl-3-methyl-5-hydroxy-6-methoxy-1,4-benzoquinone ⇌ S-Adenosyl-L-homocysteine + Ubiquinone-8  (cytosol)
   Genes: 1116163.3.2480_11.peg or 1116163.3.2480_11.peg
   MetaNetX MNXR85363

3. S-adenosylmethione,2-demthylmenaquinone methyltransferase (menaquinone 7)
   S-Adenosyl-L-homocysteine + Menaquinol 7 + Nicotinamide adenine dinucleotide phosphate → 2-Demethylmenaquinone 7 + S-Adenosyl-L-methionine + Nicotinamide adenine dinucleotide phosphate - reduced  (cytosol)
   MetaNetX MNXR93929

4. 1,4-dihydroxy-2-naphthoate polyprenyltransferase, EC 2.5.1.74
   2-Demethylmenaquinone 7 + Carbon dioxide + Nicotinamide adenine dinucleotide - reduced + Diphosphate → 1,4-Dihydroxy-2-naphthoate + all-trans-Heptaprenyl diphosphate + Nicotinamide adenine dinucleotide  (cytosol)
   MetaNetX MNXR79883

5. 1,4-dihydroxy-2-naphthoate octaprenyltransferase
   1,4-Dihydroxy-2-naphthoate + all-trans-Octaprenyl diphosphate → 2-Demethylmenaquinone 8 + Carbon dioxide + proton + Diphosphate  (cytosol)
   Genes: 1116163.3.4374.peg

6. S-adenosylmethione:2-demthylmenaquinone methyltransferase (menaquinone 8)
   2-Demethylmenaquinone 8 + S-Adenosyl-L-methionine ⇌ S-Adenosyl-L-homocysteine + proton + Menaquinone 8  (cytosol)
   Genes: 1116163.3.4272.peg
   MetaNetX MNXR68360

7. 1,4-dihydroxy-2-naphthoate octaprenyltransferase, EC 2.5.1.74
   1,4-Dihydroxy-2-naphthoate + proton + all-trans-Octaprenyl diphosphate → 2-Demethylmenaquinol 8 + Carbon dioxide + Diphosphate  (cytosol)
   MetaNetX MNXR55224

8. S-adenosylmethione:2-demthylmenaquinole methyltransferase (menaquinone 8), EC 2.1.1.163
   2-Demethylmenaquinol 8 + S-Adenosyl-L-methionine → S-Adenosyl-L-homocysteine + proton + Menaquinol 8  (cytosol)
   MetaNetX MNXR710

9. 3-Dimethylubiquinonol 3-methyltransferase, EC 2.1.1.64
   2-Octaprenyl-3-methyl-5-hydroxy-6-methoxy-1,4-benzoquinol + S-Adenosyl-L-methionine → S-Adenosyl-L-homocysteine + proton + Ubiquinol-8  (cytosol)
   MetaNetX MNXR1632

10. 2-octaprenyl-6-hydroxyphenol methylase, EC 2.1.1.222, 2.1.1.64
   2-Octaprenyl-6-hydroxyphenol + S-Adenosyl-L-methionine → 2-Octaprenyl-6-methoxyphenol + S-Adenosyl-L-homocysteine + proton  (cytosol)
   Genes: 1116163.3.2480_11.peg or 1116163.3.2480_11.peg
   MetaNetX MNXR3953

11. 2-octaprenyl-6-methoxyphenol hydroxylase, EC 1.14.13.-
   2-Octaprenyl-6-methoxyphenol + O2 → 2-Octaprenyl-6-methoxy-1,4-benzoquinone + Water  (cytosol)
   Genes: 1116163.3.3220.peg
   MetaNetX MNXR80794

12. 2-octaprenyl-6-methoxyphenol hydroxylase (anaerobic), EC 1.14.13.-
   2-Octaprenyl-6-methoxyphenol + 2 ATP + 3 Water + Nicotinamide adenine dinucleotide → 2-Octaprenyl-6-methoxy-1,4-benzoquinol + 2 ADP + 3 proton + Nicotinamide adenine dinucleotide - reduced + 2 hydrogenphosphate  (cytosol)

13. 2-Octaprenyl-6-methoxy-benzoquinol methylase, EC 2.1.1.201
   2-Octaprenyl-6-methoxy-1,4-benzoquinol + S-Adenosyl-L-methionine → 2-Octaprenyl-3-methyl-6-methoxy- 1,4-benzoquinol + S-Adenosyl-L-homocysteine + proton  (cytosol)
   MetaNetX MNXR69584

14. 2-Octaprenyl-3-methyl-6-methoxy-1,4-benzoquinol hydroxylase (anaerobic), EC 1.14.13.-
   2-Octaprenyl-3-methyl-6-methoxy- 1,4-benzoquinol + 2 ATP + 3 Water + Nicotinamide adenine dinucleotide → 2-Octaprenyl-3-methyl-5-hydroxy-6-methoxy-1,4-benzoquinol + 2 ADP + 3 proton + Nicotinamide adenine dinucleotide - reduced + 2 hydrogenphosphate  (cytosol)
   MetaNetX MNXR69587

15. Chorismate pyruvate lyase, EC 4.1.3.40
   chorismate → 4-hydroxybenzoate + Pyruvate  (cytosol)
   Genes: 1116163.3.4505_1.peg
   MetaNetX MNXR1161

16. Hydroxybenzoate octaprenyltransferase, EC 2.5.1.39
   4-hydroxybenzoate + all-trans-Octaprenyl diphosphate → 3-Octaprenyl-4-hydroxybenzoate + Diphosphate  (cytosol)
   Genes: 1116163.3.4506_4.peg
   MetaNetX MNXR55621

17. Octaprenyl-hydroxybenzoate decarboxylase, EC 4.1.1.-
   3-Octaprenyl-4-hydroxybenzoate + proton → 2-Octaprenylphenol + Carbon dioxide  (cytosol)
   Genes: 1116163.3.4280_6.peg
   MetaNetX MNXR3978

18. R04987, EC 1.14.13.-
   2-Octaprenylphenol + proton + Nicotinamide adenine dinucleotide phosphate - reduced + O2 → 2-Octaprenyl-6-hydroxyphenol + Water + Nicotinamide adenine dinucleotide phosphate  (cytosol)
   Genes: 1116163.3.3219.peg
   MetaNetX MNXR15867

19. 2-Octaprenylphenol hydroxylase (anaerobic)
   2-Octaprenylphenol + 2 ATP + 3 Water + Nicotinamide adenine dinucleotide → 2-Octaprenyl-6-hydroxyphenol + 2 ADP + 3 proton + Nicotinamide adenine dinucleotide - reduced + 2 hydrogenphosphate  (cytosol)
   MetaNetX MNXR3981

20. 2 succinyl 6 hydroxy 2 4 cyclohexadiene 1 carboxylate synthase, EC 4.2.99.20, 2.2.1.9
   2-Oxoglutarate + proton + Isochorismate ⇌ 2-Succinyl-6-hydroxy-2,4-cyclohexadiene-1-carboxylate + Carbon dioxide + Pyruvate  (cytosol)
   MetaNetX MNXR27537

21. O-succinylbenzoate-CoA synthase, EC 4.2.1.-
   2-Succinyl-6-hydroxy-2,4-cyclohexadiene-1-carboxylate → Water + o-Succinylbenzoate  (cytosol)
   Genes: 1116163.3.2509.peg
   MetaNetX MNXR4945

22. o-succinylbenzoate-CoA ligase, EC 6.2.1.26
   ATP + Coenzyme A + o-Succinylbenzoate → AMP + Diphosphate + O-Succinylbenzoyl-CoA  (cytosol)
   Genes: 1116163.3.2508.peg
   MetaNetX MNXR4944

23. 1,4-dihydroxy-2-naphthoyl-CoA synthase
   proton + O-Succinylbenzoyl-CoA → 1,4-Dihydroxy-2-naphthoyl-CoA + Water  (cytosol)
   Genes: ECP03047771_RS12640

24. 1,4-dihydroxy-2-naphthoyl-CoA hydrolase
   1,4-Dihydroxy-2-naphthoyl-CoA + Water → Coenzyme A + 1,4-Dihydroxy-2-naphthoate + proton  (cytosol)
   Genes: 1116163.3.1866.peg

25. naphthoate synthase, EC 4.1.3.36
   O-Succinylbenzoyl-CoA → Coenzyme A + 1,4-Dihydroxy-2-naphthoate  (cytosol)
   Genes: 1116163.3.2510.peg
   MetaNetX MNXR3857

26. isochorismate synthase, EC 5.4.99.6
   chorismate ⇌ Isochorismate  (cytosol)
   Genes: 1116163.3.2513.peg
   MetaNetX MNXR3070

27. 2-succinyl-5-enolpyruvyl-6-hydroxy-3-cyclohexene-1-carboxylic-acid synthase, EC 2.2.1.9
   2-Oxoglutarate + proton + Isochorismate → 2-Succinyl-5-enolpyruvyl-6-hydroxy-3-cyclohexene-1-carboxylate + Carbon dioxide  (cytosol)
   Genes: 1116163.3.2512.peg
   MetaNetX MNXR57284

28. 2-succinyl-6-hydroxy-2,4-cyclohexadiene-1-carboxylate synthase, EC 4.2.99.20
   2-Succinyl-5-enolpyruvyl-6-hydroxy-3-cyclohexene-1-carboxylate → 2-Succinyl-6-hydroxy-2,4-cyclohexadiene-1-carboxylate + Pyruvate  (cytosol)
   Genes: 1116163.3.2511.peg
   MetaNetX MNXR57288

Genes: 1116163.3.591_16.peg, 1116163.3.3220.peg, 1116163.3.4272.peg, 1116163.3.4505_1.peg, 1116163.3.4374.peg, ECP03047771_RS12640, 1116163.3.2480_11.peg, 1116163.3.4506_4.peg, 1116163.3.2513.peg, 1116163.3.1866.peg, 1116163.3.3219.peg, 1116163.3.2510.peg, 1116163.3.4280_6.peg, 1116163.3.2512.peg, 1116163.3.2511.peg, 1116163.3.2508.peg, 1116163.3.2509.peg

Subsystem: Ubiquinone and other terpenoid-quinone biosynthesis